MetaCyc:3-dehydroquinate biosynthesis I in an organism or community that the file does not name
Subsystem of Model Exported from COBRA Toolbox (emilpaulitz/PCM), a genome-scale metabolic model of an organism or community that the file does not name. It holds 7 reactions and 4 genes.

- H2O, water + Phosphoenolpyruvate + Erythrose 4-phosphate + 0.111225 prot_G00380 → Orthophosphate + 3-Deoxy-D-arabino-heptulosonate-7-phosphate in the chloroplast. Phosphoenolpyruvate:D-erythrose-4-phosphate C-(1-carboxyvinyl)transferase (phosphate hydrolysing, 2-carboxy-2-oxoethyl-forming) (EC 2.5.1.54), encoded by ATTul_0_1G30830.
- Orthophosphate + 3-Deoxy-D-arabino-heptulosonate-7-phosphate + 0.111225 prot_G00380 → H2O, water + Phosphoenolpyruvate + Erythrose 4-phosphate in the chloroplast. Phosphoenolpyruvate:D-erythrose-4-phosphate C-(1-carboxyvinyl)transferase (phosphate hydrolysing, 2-carboxy-2-oxoethyl-forming) (reversible) (EC 2.5.1.54), encoded by ATTul_0_1G30830.
- H2O, water + Phosphoenolpyruvate + Erythrose 4-phosphate + 0.106965 prot_G01170 → Orthophosphate + 3-Deoxy-D-arabino-heptulosonate-7-phosphate in the chloroplast. Phosphoenolpyruvate:D-erythrose-4-phosphate C-(1-carboxyvinyl)transferase (phosphate hydrolysing, 2-carboxy-2-oxoethyl-forming) (EC 2.5.1.54), encoded by ATTul_0_4G41030.
- Orthophosphate + 3-Deoxy-D-arabino-heptulosonate-7-phosphate + 0.106965 prot_G01170 → H2O, water + Phosphoenolpyruvate + Erythrose 4-phosphate in the chloroplast. Phosphoenolpyruvate:D-erythrose-4-phosphate C-(1-carboxyvinyl)transferase (phosphate hydrolysing, 2-carboxy-2-oxoethyl-forming) (reversible) (EC 2.5.1.54), encoded by ATTul_0_4G41030.
- H2O, water + Phosphoenolpyruvate + Erythrose 4-phosphate + 0.110253 prot_G01158 → Orthophosphate + 3-Deoxy-D-arabino-heptulosonate-7-phosphate in the chloroplast. Phosphoenolpyruvate:D-erythrose-4-phosphate C-(1-carboxyvinyl)transferase (phosphate hydrolysing, 2-carboxy-2-oxoethyl-forming) (EC 2.5.1.54), encoded by ATTul_0_4G47480.
- Orthophosphate + 3-Deoxy-D-arabino-heptulosonate-7-phosphate + 0.110253 prot_G01158 → H2O, water + Phosphoenolpyruvate + Erythrose 4-phosphate in the chloroplast. Phosphoenolpyruvate:D-erythrose-4-phosphate C-(1-carboxyvinyl)transferase (phosphate hydrolysing, 2-carboxy-2-oxoethyl-forming) (reversible) (EC 2.5.1.54), encoded by ATTul_0_4G47480.
- 3-Deoxy-D-arabino-heptulosonate-7-phosphate + 0.000445233 prot_G01225 → Orthophosphate + 3-Dehydroquinate in the chloroplast. 2-Dehydro-3-deoxy-D-arabino-heptonate 7-phosphate phosphate-lyase (cyclyzing) (EC 4.2.3.4), encoded by ATTul_0_5G64400.

Genes: ATTul_0_1G30830, ATTul_0_4G41030, ATTul_0_4G47480, ATTul_0_5G64400